acrylate degradation in an organism or community that the file does not name
Subsystem of Oscillatoria-nigro-viridis (paromita98/RECONSTRUCTION-OF-GENOME-SCALE-METABOLIC-MODEL), a genome-scale metabolic model of an organism or community that the file does not name. It holds 10 reactions and 1 gene.

1. 3-Hydroxypropionyl-CoA hydro-lyase, EC 4.2.1.116
   3-Hydroxypropanoyl-CoA ⇌ H2O + Acrylyl-CoA  (cytosol)

2. rxn02260, EC 3.1.2.4
   H2O + 3-Hydroxypropanoyl-CoA → 2 H+ + CoA + Hydracrylic acid  (cytosol)
   Genes: NC_019729_1_7451103_7451900

3. 3-hydroxypropanoate:NAD+ oxidoreductase, EC 1.1.1.59
   NAD + Hydracrylic acid ⇌ H+ + NADH + 3-Oxopropanoate  (cytosol)

4. 3-Oxopropanoate:NAD+ oxidoreductase (decarboxylating, CoA-acetylating), EC 1.2.1.18
   NAD + CoA + 3-Oxopropanoate → CO2 + NADH + Acetyl-CoA  (cytosol)

5. 3-Oxopropanoate:NADP+ oxidoreductase (decarboxylating, CoA-acetylating), EC 1.2.1.18
   NADP + CoA + 3-Oxopropanoate → CO2 + NADPH + Acetyl-CoA  (cytosol)

6. 3-oxopropanoate:NADP+ oxidoreductase (CoA-malonylating), EC 1.2.1.18
   NADP + CoA + 3-Oxopropanoate ⇌ H+ + NADPH + Malonyl-CoA  (cytosol)

7. rxn02261, EC 3.1.2.4
   H2O + 3-Hydroxypropanoyl-CoA → 2 H+ + CoA + Hydracrylic acid  (cytosol)
   Genes: NC_019729_1_7451103_7451900

8. 3-Hydroxy-2-methylpropanoyl-CoA hydrolase, EC 3.1.2.4
   H2O + 3-Hydroxyisobutyryl-CoA → 2 H+ + CoA + 3-Hydroxyisobutyrate  (cytosol)
   Genes: NC_019729_1_7451103_7451900

9. (S)-3-Hydroxyisobutyryl-CoA hydrolase, EC 3.1.2.4
   H2O + (S)-3-Hydroxyisobutyryl-CoA → H+ + CoA + 3-Hydroxyisobutyrate  (cytosol)
   Genes: NC_019729_1_7451103_7451900

10. 3-Hydroxy-2-methylpropanoyl-CoA hydrolase, EC 3.1.2.4
   H2O + 3-Hydroxyisobutyryl-CoA → 2 H+ + CoA + (2R)-3-hydroxy-2-methylpropanoate  (cytosol)
   Genes: NC_019729_1_7451103_7451900